One subsystem of Enterobacter-Hormaechei (paromita98/RECONSTRUCTION-OF-GENOME-SCALE-METABOLIC-MODEL), a genome-scale metabolic model of Enterobacter hormaechei: 4 reactions.

- H+ + O2 + NADH + Trichlorobenzene A -> NAD + 3,4,6-Trichloro-cis-1,2-dihydroxycyclohexa-3,5-diene in the cytosol. rxn04646 (EC 1.14.12.26), no gene assigned.
- H+ + O2 + NADH + Chlorobenzene -> NAD + 3-Chloro-cis-1,2-dihydroxycyclohexa-3,5-diene in the cytosol. rxn04671 (EC 1.14.12.26), no gene assigned.
- H+ + O2 + NADH + 1,3-Dichlorobenzene -> NAD + (1R,2S)-3,5-dichlorocyclohexa-3,5-diene-1,2-diol in the cytosol. RXN-9853 (EC 1.14.12.26), no gene assigned.
- H+ + O2 + NADH + o-Dichlorobenzene -> NAD + (1R,2S)-3,4-dichlorocyclohexa-3,5-diene-1,2-diol in the cytosol. RXN-9878 (EC 1.14.12.26), no gene assigned.

Subsystem: 2,4-dichlorotoluene degradation